One subsystem of metacyc_16_0_correct_with_REVERSE (sthiele/pyasp), a genome-scale metabolic model of an organism or community that the file does not name: 3 reactions.
The model file names no subsystems; reactions are grouped by the subsystem or pathway that their identifiers have in BiGG, VMH, KEGG or MetaCyc, so a group may be only a fragment of its pathway.

1. flavanone,2-oxoglutarate:oxygen oxidoreductase (3-hydroxylating)
   eriodictyol: C15H11O6 + oxygen: O2 + 2-oxoglutarate: C5H4O5 -> trans dihydroquercetin: C15H11O7 + CO2: CO2 + succinate: C4H4O4  (CCO-CYTOSOL)

2. Naringenin chalcone isomerase
   naringenin chalcone: C15H12O5 -> H+: H + (2S)-naringenin: C15H11O5  (CCO-CYTOSOL)

3. flavanone,2-oxoglutarate:oxygen oxidoreductase (3-hydroxylating)
   (2S)-naringenin: C15H11O5 + oxygen: O2 + 2-oxoglutarate: C5H4O5 -> CO2: CO2 + succinate: C4H4O4 + dihydrokaempferol: C15H11O6  (CCO-CYTOSOL)

Subsystem: flavonoid biosynthesis (in equisetum)